KBase model GCF_000007985.2: Terpenoid backbone biosynthesis
Organism: Geobacter sulfurreducens PCA
12 reactions and 8 genes.
The model file names no subsystems; reactions are grouped by the subsystem or pathway that their identifiers have in BiGG, VMH, KEGG or MetaCyc, so a group may be only a fragment of its pathway.

- NADPH + H+ + 1-Hydroxy-2-methyl-2-butenyl 4-diphosphate -> H2O + NADP + DMAPP in the cytosol. dimethyallyl diphosphate:NADP+ oxidoreductase (EC 1.17.1.2), encoded by GSU2604.
- Isopentenyldiphosphate + DMAPP -> PPi + H+ + Geranyldiphosphate in the cytosol. Dimethylallyl-diphosphate:isopentenyl-diphosphate (EC 2.5.1.1), encoded by GSU1317 and GSU1765.
- Isopentenyldiphosphate + Geranyldiphosphate -> PPi + H+ + Farnesyldiphosphate in the cytosol. Geranyl-diphosphate:isopentenyl-diphosphate geranyltrans-transferase (EC 2.5.1.10), encoded by GSU1317 and GSU1765.
- Isopentenyldiphosphate + Farnesyldiphosphate -> PPi + H+ + Geranylgeranyl diphosphate in the cytosol. trans,trans-Farnesyl-diphosphate:isopentenyl-diphosphate farnesyltranstransferase (EC 2.5.1.29), encoded by GSU1317.
- 8 Isopentenyldiphosphate + Farnesyldiphosphate <-> 8 PPi + 8 H+ + Bactoprenyl diphosphate in the cytosol. Undecaprenyl diphosphate synthase (EC 2.5.1.31), encoded by GSU1917.
- NADP + 2-C-methyl-D-erythritol4-phosphate <-> NADPH + H+ + 1-deoxy-D-xylulose5-phosphate in the cytosol. 1-Deoxy-D-xylulose-5-phosphate isomeroreductase (EC 1.1.1.267), encoded by GSU1915.
- NADH + H+ + 1-Hydroxy-2-methyl-2-butenyl 4-diphosphate -> H2O + NAD + DMAPP in the cytosol. 1-hydroxy-2-methyl-2-(E)-butenyl 4-diphosphate reductase (dmpp) (EC 1.17.1.2), encoded by GSU2604.
- NADH + H+ + 1-Hydroxy-2-methyl-2-butenyl 4-diphosphate -> H2O + NAD + Isopentenyldiphosphate in the cytosol. isopentenyl-diphosphate:NAD+ oxidoreductase (EC 1.17.1.2), encoded by GSU2604.
- CTP + 2-C-methyl-D-erythritol4-phosphate <-> PPi + 4--cytidine5-diphospho-2-C-methyl-D-erythritol in the cytosol. CTP: 2-C-Methyl-D-erythritol 4-phosphate cytidylyltransferase (EC 2.7.7.60), encoded by GSU3368.
- ATP + 4--cytidine5-diphospho-2-C-methyl-D-erythritol <-> ADP + H+ + 2-phospho-4--cytidine5-diphospho-2-C-methyl-D-erythritol in the cytosol. ATP:4-(Cytidine 5'-diphospho)-2-C-methyl-D-erythritol 2-phosphotransferase (EC 2.7.1.148), encoded by GSU0660.
- 2-phospho-4--cytidine5-diphospho-2-C-methyl-D-erythritol <-> CMP + 2-C-methyl-D-erythritol2-4-cyclodiphosphate in the cytosol. 2-Phospho-4-(cytidine 5'-diphospho)-2-C-methyl-D-erythritol CMP-lyase (cyclizing) (EC 4.6.1.12), encoded by GSU3367.
- NADPH + H+ + 1-Hydroxy-2-methyl-2-butenyl 4-diphosphate -> H2O + NADP + Isopentenyldiphosphate in the cytosol. isopentenyl-diphosphate:NAD(P)+ oxidoreductase (EC 1.17.1.2), encoded by GSU2604.